Paenibacillus_graminis_C4D1M (opencobra/cobratoolbox): Pyrimidine catabolism
Organism: Paenibacillus graminis
18 reactions and 17 genes.

1. Cytosine Deaminase (CSND), EC 3.5.4.1
   cytosine + H2O + H+ => Ammonium + uracil  (cytosol)
   Genes: g.1267.peg.4683

2. Dihydrouracil Dehydrogenase (NADP) (DURAD), EC 1.3.1.2
   5,6-dihydrouracil + NADP+ <=> H+ + NADPH + uracil  (cytosol)
   Genes: g.1267.peg.5924

3. dCTP aminohydrolase (dUMP-forming) (DCTPAH)
   dCTP + 2 H2O => dUMP + Ammonium + Diphosphate  (cytosol)
   Genes: g.1267.peg.2786

4. 5-Nucleotidase (dUMP) (NTD1), EC 3.1.3.5, 3.1.3.89
   dUMP + H2O => Deoxyuridine + phosphate  (cytosol)
   Genes: g.1267.peg.81 or g.1267.peg.1700

5. Dihydropyrimidinase (5, 6-Dihydrouracil) (DHPM1), EC 3.5.2.2
   5,6-dihydrouracil + H2O => N-carbamoyl-beta-alaninate + H+  (cytosol)
   Genes: g.1267.peg.5722 or (g.1267.peg.5515 or g.1267.peg.6246 or g.1267.peg.3509)

6. B-Ureidopropionase (UPPN), EC 3.5.1.6
   N-carbamoyl-beta-alaninate + H2O + 2 H+ => beta-alanine + CO2 + Ammonium  (cytosol)
   Genes: g.1267.peg.5779 or g.1267.peg.1119

7. Dihydropyrimidinase (Dihydrothymine) (DHPM2), EC 3.5.2.2
   5,6-dihydrothymine + H2O => 3-Ureidoisobutyrate + H+  (cytosol)
   Genes: g.1267.peg.5722 or (g.1267.peg.5515 or g.1267.peg.6246 or g.1267.peg.3509)

8. Beta-Ureidopropionase (D-3-Amino-Isobutanoate Forming) (BUP2)
   3-Ureidoisobutyrate + H2O + 2 H+ => D-3-Amino-isobutanoate + CO2 + Ammonium  (cytosol)
   Genes: g.1267.peg.1119 or g.1267.peg.5779

9. Dihydrothymin Dehydrogenase (NADP) (DURAD2), EC 1.3.1.2
   5,6-dihydrothymine + NADP+ <=> H+ + NADPH + Thymine  (cytosol)
   Genes: g.1267.peg.5924

10. DUTP Diphosphatase (DUTPDP), EC 3.6.1.-, 3.6.1.23, 3.6.1.9
   dUTP + H2O => dUMP + H+ + Diphosphate  (cytosol)
   Genes: g.1267.peg.2530 or (g.1267.peg.3828 or g.1267.peg.2965 or g.1267.peg.5124)

11. 5-Methylcytosine aminohydrolase (MCSNAH1r)
   5-Methylcytosine + H2O + H+ => Ammonium + Thymine  (cytosol)
   Genes: g.1267.peg.4683

12. 5-Nucleotidase (dCMP) (NTD3), EC 3.1.3.5, 3.1.3.89
   dCMP + H2O => Deoxycytidine + phosphate  (cytosol)
   Genes: g.1267.peg.81

13. Deoxycytidine Deaminase (DCYTD), EC 3.5.4.5
   Deoxycytidine + H2O + H+ => Deoxyuridine + Ammonium  (cytosol)
   Genes: g.1267.peg.2786 or g.1267.peg.4227

14. 5-Nucleotidase (CMP) (NTD4), EC 3.1.3.5, 3.1.3.91
   CMP + H2O => Cytidine + phosphate  (cytosol)
   Genes: g.1267.peg.81

15. Cytidine Deaminase (CYTD), EC 3.5.4.5
   Cytidine + H2O + H+ => Ammonium + Uridine  (cytosol)
   Genes: g.1267.peg.2786 or g.1267.peg.4227

16. 5-Nucleotidase (dTMP) (NTD5), EC 3.1.3.35, 3.1.3.5, 3.1.3.89
   dTMP + H2O => phosphate + Thymidine  (cytosol)
   Genes: g.1267.peg.81

17. P1,P4-Bis(5-nucleosyl)-tetraphosphate nucleotidohydrolase (UP4GH)
   H2O + P1,P4-Bis(5-uridyl) tetraphosphate; UppppU <=> 2 H+ + UMP + UTP  (cytosol)
   Genes: g.1267.peg.3418

18. 5-Nucleotidase (UMP) (NTD2), EC 3.1.3.5
   H2O + UMP => phosphate + Uridine  (cytosol)
   Genes: g.1267.peg.81